One subsystem of AGORA2 Escherichia coli O104 H4 str 11 02913, a genome-scale metabolic model of Escherichia coli O104 H4 str 11 02913, version 2.01: 21 reactions and 22 genes.

- Acetyl-CoA + Butanoyl-CoA <-> 3-Oxohexanoyl-CoA + CoA in the cytosol. acetyl-CoA C-acyltransferase (butanoyl-CoA) (r) (EC 2.3.1.16), encoded by (BAE57_RS25740 or WP_000531990.1 or WP_000438788.1 or BAE57_RS08695) or (BAE57_RS08695 or WP_001206184.1 or WP_000656051.1 or BAE57_RS25740 or BAE57_RS02505). MetaNetX MNXR343.
- Acetyl-CoA + Hexanoyl-CoA (n-C6:0CoA) <-> 3-Oxooctanoyl-CoA + CoA in the cytosol. acetyl-CoA C-acyltransferase (hexanoyl-CoA) (r) (EC 2.3.1.16), encoded by WP_000438788.1 or BAE57_RS08695 or WP_000531990.1 or BAE57_RS25740. MetaNetX MNXR344.
- Acetyl-CoA + Octanoyl-CoA (n-C8:0CoA) <-> 3-Oxodecanoyl-CoA + CoA in the cytosol. acetyl-CoA C-acyltransferase (octanoyl-CoA) (r) (EC 2.3.1.16), encoded by WP_000438788.1 or BAE57_RS08695 or WP_000531990.1 or BAE57_RS25740. MetaNetX MNXR345.
- Acetyl-CoA + Decanoyl-CoA (n-C10:0CoA) <-> 3-Oxododecanoyl-CoA + CoA in the cytosol. acetyl-CoA C-acyltransferase (decanoyl-CoA) (r) (EC 2.3.1.16), encoded by BAE57_RS08695 or WP_000438788.1 or WP_000531990.1 or BAE57_RS25740. MetaNetX MNXR346.
- Acetyl-CoA + Dodecanoyl-CoA (n-C12:0CoA) <-> 3-Oxotetradecanoyl-CoA + CoA in the cytosol. acetyl-CoA C-acyltransferase (dodecanoyl-CoA) (r) (EC 2.3.1.16), encoded by BAE57_RS25740 or WP_000531990.1 or BAE57_RS08695 or WP_000438788.1. MetaNetX MNXR347.
- Acetyl-CoA + Tetradecanoyl-CoA (n-C14:0CoA) <-> 3-oxopalmitoyl-CoA(4-) + CoA in the cytosol. acetyl-CoA C-acyltransferase (tetradecanoyl-CoA) (r) (EC 2.3.1.16), encoded by BAE57_RS08695 or WP_000438788.1 or WP_000531990.1 or BAE57_RS25740. MetaNetX MNXR348.
- H2O + O-Acylcarnitine <-> R total + L-Carnitine + H+ in the cytosol. O-Acylcarnitine acylhydrolase, encoded by BAE57_RS16030 or WP_000815435.1.
- L-Carnitine + crotonobetainyl-CoA <-> L-Carnitinyl-CoA + crotonobetaine in the cytosol. crotonobetainyl-CoA: carnitine CoA transferase (EC 2.8.3.21), encoded by BAE57_RS12320. MetaNetX MNXR94174.
- gamma-butyrobetainyl-CoA + NAD+ <-> crotonobetainyl-CoA + H+ + NADH in the cytosol. Butyrobetainyl-CoA conversion to crotonobetainyl-CoA, no gene assigned.
- cis,cis-11,14-eicosadienoyl-CoA + H2O -> CoA + Cis,Cis-11,14-Eicosadienoic Acid + H+ in the cytosol. Acylcoa Hydrolase, Cis, Cis-11, 14-Eicosadienoyl Coenzyme A, encoded by BAE57_RS14030 or BAE57_RS24825.
- (13Z,16Z)-Docosadi-13,16-enoyl-CoA + H2O <-> CoA + 13,16-Docosadienoic acid + 2 H+ in the cytosol. (13Z,16Z)-Docosadi-13,16-enoyl-CoA hydrolase, encoded by BAE57_RS24825 or BAE57_RS14030.
- H2O + Octanoyl-ACP (n-C8:0ACP) -> acyl carrier protein + H+ + octanoate (n-C8:0) in the cytosol. fatty-acyl-ACP hydrolase (EC 3.1.2.21), encoded by BAE57_RS14030 or BAE57_RS24825. MetaNetX MNXR82687.
- acyl carrier protein + Acetyl-CoA <-> Acetyl-ACP + CoA in the cytosol. Acetyl Coenzyme A Acp Transacylase (EC 2.3.1.38), encoded by BAE57_RS00660 and BAE57_RS00680. MetaNetX MNXR35617.
- Decanoyl-ACP (n-C10:0ACP) + H2O <-> acyl carrier protein + caprate + H+ in the cytosol. fatty-acyl-ACP hydrolase, encoded by BAE57_RS14030 or BAE57_RS24825.
- acyl carrier protein + Malonyl-CoA <-> CoA + Malonyl-[acyl-carrier protein] in the cytosol. Malonyl Coenzyme A-Acp Transacylase (EC 2.3.1.85), encoded by WP_000191371.1 or BAE57_RS00665. MetaNetX MNXR35619.
- (S)-3-Hydroxyacyl-CoA + NAD+ <-> 3-Oxoacyl-CoA + H+ + NADH in the cytosol. (3S)-3-Hydroxyacyl-CoA:NAD+ oxidoreductase, encoded by BAE57_RS25735 or BAE57_RS08700.
- clupanodonyl CoA + H2O -> clupanodonic acid + CoA + H+ in the cytosol. Palmitoyl Coenzyme A Hydrolase (EC 3.1.2.2), encoded by BAE57_RS14030 or BAE57_RS24825.
- 11Z,14Z,17Z-Eicosatrienoyl Coenzyme A + H2O -> 11,14,17-Eicosatrienoic acid + CoA + H+ in the cytosol. Palmitoyl Coenzyme A Hydrolase (EC 3.1.2.2), encoded by BAE57_RS24825 or BAE57_RS14030.
- adrenyl coenzyme A + H2O -> adrenic acid + CoA + H+ in the cytosol. Palmitoyl Coenzyme A Hydrolase (EC 3.1.2.2), encoded by BAE57_RS14030 or BAE57_RS24825.
- O2 + Palmitoyl-CoA (n-C16:0CoA) + All-trans-Retinol -> Retinyl Palmitate + CoA + H2O in the cytosol. Palmitoyl-CoA:retinol O-acyltransferase, encoded by WP_000086722.1 or BAE57_RS25515.
- H2O + leukotriene C4(2-) <-> L-glutamate + Leukotriene D4 in the cytosol. (5-Glutamyl)-Peptide:Amino-Acid 5-Glutamyltransferase Arachidonic Acid Metabolism (EC 3.4.19.14), encoded by WP_000513775.1 or WP_000568407.1. MetaNetX MNXR100134.

Genes: BAE57_RS25740, WP_000531990.1, WP_000438788.1, BAE57_RS08695, WP_001206184.1, WP_000656051.1, BAE57_RS02505, BAE57_RS16030, WP_000815435.1, BAE57_RS00660, BAE57_RS00680, BAE57_RS14030, BAE57_RS24825, BAE57_RS12320, BAE57_RS25735, BAE57_RS08700, WP_000191371.1, BAE57_RS00665, WP_000086722.1, BAE57_RS25515, WP_000513775.1, WP_000568407.1

Subsystem: Fatty acid oxidation